One subsystem of reduced_model_S16 (LewisLabUCSD/iCHO3K), a genome-scale metabolic model of an organism or community that the file does not name: 245 reactions.

Boundary reactions, extracellular space, both ways: cholesteryl docosahexanoate, cholesterol-ester (22:6, delta 4,7,10,13,16,19); 11-deoxycortisol; 11-deoxycorticosterone; 17alpha-hydroxypregnenolone; 1-alpha,25-dihydroxyvitamin d3; 3-Hydroxydecanedioic acid; 5-hydroxyindoleacetate; 7-ketolithocholate; 5alpha-pregnane-3,20-dione; 2-methoxyestrone; 2-methoxyestradiol-17beta; chenodeoxycholic acid-3glucuronide, cdca-3g; 17alpha-hydroxypregnenolone sulfate; 11-Dehydro-thromboxane B2; 5alpha-androstane-3alpha,17beta-diol; allopregnanolone; 7,8-dihydrobiopterin; 5,15-dihete; deoxycholic acid-24glucuronide, cda-24g; dopamine-3-o-glucuronide; dopamine-4-o-glucuronide; 16alpha-hydroxydehydroepiandrosterone; 5-s-cysteinylglycine dopa; glutarate; ldl (low-density lipoprotein); ldl-remnant (low-density lipoprotein); homovanillate; lithocholic acid-24glucuronide, cdca-24g; lithocholic acid-3glucuronide, cdca-3g; n,n-diethylglycine; n-acetylneuraminate; n-acetylneuraminosyl-d-galactosyl-n-acetyl-d-galactosaminyl-(n-acetylneuraminosyl)-d-galactosyl-d-glucosylceramide dianion; gd2; gm1b; keto-phenylpyruvate; pregnenolone; 5beta-cholestane-3alpha,7alpha,26-triol; lidocaine; 2,6-dimethylaniline; 10-formyltetrahydrofolate; 10-formyltetrahydrofolate-[glu](7); 1 methylnicotinamide c7h9n2o; 2 hydroxybutyrate c4h7o3; 2-hydroxyphenylacetate; 3,4-dihydroxyphenylethyleneglycol; 3,4-dihydroxy-l-phenylalanine; L-Dopa; 3',5'-cyclic gmp; 3-methylimidazoleacetic acid; 4-aminobutanoate; 4-aminobutanal; 4hdebrisoquine c; 4-hydroxyphenylacetate; trans 4 hydroxy l proline c5h9no3; 4-methylpentanal; 4mtolbutamide c; 5-formyltetrahydrofolate; heptaglutamyl folate (dhf); heptaglutamyl folate (thf); acetate; Acetone; n-acetyl-d-glucosamine; adp c10h12n5o10p2; 1-alkyl 2-lysoglycerol 3-phosphocholine; beta-alanine; l-alanine; d-alanyl-d-alanine; aldstrn c; androsterone glucuronide; antipyrene c; aquacob(iii)alamin; l-arabinose; l-argininium(1+); d-aspartate(1-); (r)-3-hydroxybutanoate; bilirubin beta-diglucuronide; beta-tocopherol; (5z,9e,14z)-(8xi,11r,12s)-11,12-epoxy-8-hydroxyicosa-5,9,14-trienoate; camp c10h11n5o6p; alpha-Cehc; gama-carboxyethyl-hydroxychroman; spermine dialdehyde; spermidine dialdehyde; alpha-cehc-glucuronide; gama-cehc-glucuronide; cmp c9h12n3o8p; carbon monoxide; coumarin; 2h-1-benzopyran-2-one; coproporphyrinogen i; creatine cytosol; cervonic acid, c22:6 n-3; chondroitin sulfate e (galnac4,6dis-glca) proteoglycan; hydrogen cyanide; deoxycholate; debrisoquine c; dgmp c10h12n5o7p; dgtp c10h12n5o13p3; 3alpha,7alpha-dihydroxy-5beta-cholestanate; 7,8-dihydrofolate; digalactosylceramidesulfate; dmantipyrine c; 2,6 dimethylheptanoyl carnitine; ebastine c; hydroxylated ebastine; 17beta-estradiol 3-glucosiduronic acid; estrone 3-glucosiduronic acid; ethanol; iron (fe3+); fmn c17h19n4o9p; (gal)4 (glc)1 (glcnac)3 (lfuc)3 (cer)1 (13 - 14); gal-glcnac-gal globoside; (gal)4 (glc)1 (glcnac)2 (lfuc)1 (cer)1 (14); galactitol; d-glucosamine; d-glucuronate; gamma-glutamyl-beta-cyanoalanine; glycine; glycine betaine; (s)-glycerate; glycylglycine c4h8n2o3; glycylleucine; glycylproline; glycylsarcosine; gq1balpha; oxidized glutathione; gtp c10h12n5o14p3; guanine; apoa1; chitobiose; 3-keto-beta-d-galactose; lactose-6p; galactosylglycerol; 3-ketolactose; uroporphyrinogen i(8-); gamma-glutamyl-3-aminopropiononitrile; gm4-pool; gm2-pool; gm1-pool; lithocholate; prostaglandin a2; prostaglandin e3; umbelliferone; 7-hydroxy-2h-1-benzopyran-2-one; l-histidine; hypoxanthine; iodide; l-iduronate; idp c10h11n4o11p2; l-isoleucine; imp c10h11n4o8p; indole 3 acetate c10h8no2; keratan sulfate i.
Boundary reactions, extracellular space, both ways: (r)-lactate; l-cystine; leukotriene b4(1-); leukotriene c4 er; leucylleucine; limnen c; l-kynurenine; Linoleic Acid; l-lysinium(1+); maltopentaose; d-mannose; l-methionine; n-acetyl-beta-d-glucosaminyl-1,2-alpha-d-mannosyl-1,3-(n-acetyl-beta-d-glucosaminyl-1,2-alpha-d-mannosyl-1,6)-(n-acetyl-beta-d-glucosaminyl-1,4)-beta-d-mannosyl-1,4-n-acetyl-beta-d-glucosaminyl-r; nicotinamide; naphthalene; o2; 9-o-acetylated gd3; 9-o-acetylated gt3; hydroxide ion ho; naphthalene epoxide; oxalate; 1-alkyl 2-acteylglycerol 3-phosphocholine; peptidyl-l-lysine; perillyl alcohol; phenylacetylglycine; protoheme c34h30fen4o4; phytanic acid; l-prolinylglycine; prostaglandin-b1; 5-phospho-alpha-d-ribose 1-diphosphate; ubiquinol-10; all-trans-retinol; retinoate; d-ribose; riboflavin c17h20n4o6; pa6; d-serine; (s)-3-sulfonatolactate(2-); spermidine; spermine c10h30n4; triglyceride; thiocyanate; taurodeoxycholate; 5,6,7,8-tetrahydrofolate; l-threonine; thymine c5h6n2o2; l-thyroxine; tolbutamide c; triiodothyronine; l-tryptophan; ump c9h11n2o9p; uracil; urate c5h4n4o3; Uridine 5'-triphosphate; l-valine; calciol; (+)-vitamin d3; omega hydroxy dodecanoate (n-c12:0); omega hydroxy tetradecanoate (n-c14:0); cholesterol ester; choline c5h14no; 1-timnodnoyl-cholesterol, cholesterol-ester (20:5, delta 5,8,11,14,17); 1-gamma-linolenoyl-cholesterol, cholesterol-ester (18:3, delta 6, 9, 12); 7alpha,12alpha-dihydroxycholest-4-en-3-one; 17alpha-hydroxyprogesterone; 5alpha-androstane-3,17-dione; androst-4-ene-3,17-dione; n(1)-acetylspermidine; 2-hydroxyestradiol-17beta; cholic acid-24glucuronide, ca-24g; chenodeoxycholic acid-24glucuronide, cdca-24g; 5-s-glutathionyl-dopamine; 21-hydroxyallopregnanolone; (+-)-5-hydroxy-6e,8z,11z,14z,17z-eicosapentaenoic acid; 18r-hydroxy-5z,8z,11z,14z,16e-eicosapentaenoic acid; deoxycholic acid-3glucuronide, cda-3g; hyocholic acid-24glucuronide, hca-24g; hyocholic acid-6glucuronide, hca-6g; hyodeoxycholic acid-24glucuronide, hdca-24g; hyodeoxycholic acid-6glucuronide, hdca-6g; n-acetyl-d-galactosamine; hdl (high-density lipoprotein); hdl-remnant (high-density lipoprotein); pregnenolone sulfate; 3-Hydroxy-Adipate; 7z,10z-hexadecadienoic acid; 3-hydroxy butyryl carnitine; 3-hydroxydodecanoylcarnitine; 3-hydroxydecanoylcarnitine; 3-hydroxyhexadecanoylcarnitine; 3-hydroxy-tetradecanoyl carnitine; tiglyl carnitine; (e)-2-methylbut-2-enoyl carnitin; isovaleryl carnitine; (z,z,z)-7,10,13-hexadecatrienoic acid; trans-delta-2-heptadecanoic acid; trans,cis,cis-2,11,14-eicosatrienoic acid.

Subsystem: EXTRACELLULAR EXCHANGE